Transport in Enterobacter cloacae subsp. cloacae ATCC 13047
Subsystem of KBase model GCF_000025565.1, a genome-scale metabolic model of Enterobacter cloacae subsp. cloacae ATCC 13047. It holds 95 reactions and 102 genes.
The model file names no subsystems; reactions are grouped by the subsystem or pathway that their identifiers have in BiGG, VMH, KEGG or MetaCyc, so a group may be only a fragment of its pathway.

- H+ [extracellular space] + Adenosine [extracellular space] ⇌ H+ [cytosol] + Adenosine [cytosol]. ADNt2r, encoded by ECL_04292 and ECL_03166.
- H+ [extracellular space] + Fumarate [extracellular space] ⇌ H+ [cytosol] + Fumarate [cytosol]. Transport of dicarboxylates, extracellular (EC 2.A.56.-.-), encoded by ECL_04832 or ECL_03074.
- Succinate [extracellular space] + H+ [extracellular space] ⇌ Succinate [cytosol] + H+ [cytosol]. Transport of succinate, extracellular (EC 2.A.56.-.-), encoded by ECL_04832 or ECL_03074.
- H2O [cytosol] + ATP [cytosol] + L-methionine R-oxide [extracellular space] → ADP [cytosol] + Phosphate [cytosol] + H+ [cytosol] + L-methionine R-oxide [cytosol]. L-methionine R-oxide transport via ABC system, encoded by ECL_02358 and ECL_01002 and ECL_00058 and ECL_02357 and ECL_01001.
- H2O [cytosol] + ATP [cytosol] + Pb [cytosol] → ADP [cytosol] + Phosphate [cytosol] + H+ [cytosol] + Pb [extracellular space]. Lead (Pb+2) ABC transporter, encoded by ECL_04831 and ECL_01253 and ECL_A028 and ECL_04885.
- Glycine [extracellular space] + H+ [extracellular space] ⇌ Glycine [cytosol] + H+ [cytosol]. glycine transport in/out via proton symport (EC 2.A.3.1.-), encoded by ECL_00601 or ECL_00820.
- H2O [cytosol] + ATP [cytosol] + L-alanylglycine [extracellular space] → ADP [cytosol] + Phosphate [cytosol] + H+ [cytosol] + L-alanylglycine [cytosol]. oligopeptide-transporting ATPase (EC 3.6.3.23, 3.A.1.5.-), encoded by (ECL_01047 and ECL_01641) or (ECL_01639 and ECL_03498) or (ECL_01640 and ECL_01046) or (ECL_01922 and ECL_02029 and ECL_00229) or (ECL_02675 and ECL_01204 and ECL_01637).
- H+ [extracellular space] + Deoxyuridine [extracellular space] ⇌ H+ [cytosol] + Deoxyuridine [cytosol]. deoxyuridine transport in via proton symport, encoded by ECL_04292 and ECL_03166.
- H2O [cytosol] + ATP [cytosol] + ala-L-Thr-L [extracellular space] → ADP [cytosol] + Phosphate [cytosol] + H+ [cytosol] + ala-L-Thr-L [cytosol]. Dipeptide transport via ABC system (ala-thr) (EC 3.A.1.5.-), encoded by (ECL_01047 and ECL_01641) or (ECL_01639 and ECL_03498) or (ECL_01640 and ECL_01046) or (ECL_01922 and ECL_02029 and ECL_00229) or (ECL_02675 and ECL_01204 and ECL_01637).
- PPi [cytosol] + H+ [cytosol] → PPi [extracellular space] + H+ [extracellular space]. phosphate ABC transporter permease protein, encoded by ECL_04911.
- H+ [extracellular space] + Putrescine [extracellular space] → H+ [cytosol] + Putrescine [cytosol]. Transport of putrescine, extracellular, encoded by ECL_03026.
- H2O [cytosol] + ATP [cytosol] + ala-L-glu-L [extracellular space] → ADP [cytosol] + Phosphate [cytosol] + H+ [cytosol] + ala-L-glu-L [cytosol]. Dipeptide transport via ABC system (ala-glu) (EC 3.A.1.5.-), encoded by (ECL_01047 and ECL_01641) or (ECL_01639 and ECL_03498) or (ECL_01640 and ECL_01046) or (ECL_01922 and ECL_02029 and ECL_00229) or (ECL_02675 and ECL_01204 and ECL_01637).
- Phosphoenolpyruvate [cytosol] + Salicin [extracellular space] ⇌ Pyruvate [cytosol] + Salicin-6P [cytosol]. salicin transport via PEP:Pyr PTS, encoded by ECL_03746.
- H+ [extracellular space] + Inosine [extracellular space] ⇌ H+ [cytosol] + Inosine [cytosol]. INSt2r, encoded by ECL_04292 and ECL_03166.
- H+ [extracellular space] + Cytidine [extracellular space] ⇌ H+ [cytosol] + Cytidine [cytosol]. Transport of cytidine, extracellular, encoded by ECL_04292 and ECL_03166.
- H+ [extracellular space] + Glycerol-3-phosphate [extracellular space] ⇌ H+ [cytosol] + Glycerol-3-phosphate [cytosol]. glycerol-3-phosphate transport in via proton symport, encoded by ECL_03532.
- H+ [extracellular space] + Thymidine [extracellular space] ⇌ H+ [cytosol] + Thymidine [cytosol]. Transport of thymidine, extracellular, encoded by ECL_04292 and ECL_03166.
- H+ [extracellular space] + L-Leucine [extracellular space] ⇌ H+ [cytosol] + L-Leucine [cytosol]. Branched chain amino acid:H+ symporter (Leucine), encoded by ECL_01157.
- H2O [cytosol] + ATP [cytosol] + Cys-Gly [extracellular space] → ADP [cytosol] + Phosphate [cytosol] + H+ [cytosol] + Cys-Gly [cytosol]. oligopeptide-transporting ATPase (EC 3.6.3.23, 3.A.1.5.-), encoded by (ECL_01047 and ECL_01641) or (ECL_01639 and ECL_03498) or (ECL_01640 and ECL_01046) or (ECL_01922 and ECL_02029 and ECL_00229) or (ECL_02675 and ECL_01204 and ECL_01637).
- (R)-3-Hydroxybutanoate [extracellular space] ⇌ (R)-3-Hydroxybutanoate [cytosol]. transport of (r)-3-hydroxybutanoate [extraorganism-cytosol](passive), encoded by ECL_02405.
- NH3 [extracellular space] ⇌ NH3 [cytosol]. Ammonia transport via diffusion, encoded by ECL_01212.
- H2O [cytosol] + ATP [cytosol] + Ni2+ [extracellular space] → ADP [cytosol] + Phosphate [cytosol] + H+ [cytosol] + Ni2+ [cytosol]. nickel transport via ABC system (EC 3.6.3.24, 7.2.2.i), encoded by ECL_04049.
- H2O [cytosol] + ATP [cytosol] + hexanesulfonate [extracellular space] → ADP [cytosol] + Phosphate [cytosol] + H+ [cytosol] + hexanesulfonate [cytosol]. hexanesulfonate transport via ABC system, encoded by ECL_02705 and ECL_02703 and ECL_02706.
- H2O [cytosol] + ATP [cytosol] + Gly-Met [extracellular space] → ADP [cytosol] + Phosphate [cytosol] + H+ [cytosol] + Gly-Met [cytosol]. oligopeptide-transporting ATPase (EC 3.6.3.23, 3.A.1.5.-), encoded by (ECL_01047 and ECL_01641) or (ECL_01639 and ECL_03498) or (ECL_01640 and ECL_01046) or (ECL_01922 and ECL_02029 and ECL_00229) or (ECL_02675 and ECL_01204 and ECL_01637).
- 2 Phosphate [cytosol] + D-glucose-6-phosphate [extracellular space] ⇌ 2 Phosphate [extracellular space] + D-glucose-6-phosphate [cytosol]. Glucose-6-phosphate transport via phosphate antiport, encoded by ECL_00039.
- 0.5 O2 [cytosol] + 2.5 H+ [cytosol] + Ubiquinol-8 [cytosol] → H2O [cytosol] + 2.5 H+ [extracellular space] + Ubiquinone-8 [cytosol]. cytochrome oxidase bo3 (ubiquinol-8: 2.5 protons), encoded by ECL_01189 or ECL_01187 or ECL_01186 or ECL_01188 or (ECL_02047 and ECL_01844 and ECL_01845 and ECL_02048 and ECL_02998 and ECL_02999) or ECL_03011 or (ECL_02764 and ECL_02763).
- H+ [extracellular space] + Deoxyadenosine [extracellular space] ⇌ H+ [cytosol] + Deoxyadenosine [cytosol]. Transport of deoxyadenosine, extracellular, encoded by ECL_04292 and ECL_03166.
- H+ [extracellular space] + Palmitate [extracellular space] ⇌ H+ [cytosol] + Palmitate [cytosol]. Hexadecanoate transport via proton symport, encoded by ECL_03685 and ECL_02201.
- H2O [cytosol] + ATP [cytosol] + ala-L-asp-L [extracellular space] → ADP [cytosol] + Phosphate [cytosol] + H+ [cytosol] + ala-L-asp-L [cytosol]. oligopeptide-transporting ATPase (EC 3.6.3.23, 3.A.1.5.-), encoded by (ECL_01047 and ECL_01641) or (ECL_01639 and ECL_03498) or (ECL_01640 and ECL_01046) or (ECL_01922 and ECL_02029 and ECL_00229) or (ECL_02675 and ECL_01204 and ECL_01637).
- H+ [extracellular space] + Deoxycytidine [extracellular space] ⇌ H+ [cytosol] + Deoxycytidine [cytosol]. Transport of deoxycytidine, extracellular, encoded by ECL_04292 and ECL_03166.
- H+ [extracellular space] + L-Isoleucine [extracellular space] ⇌ H+ [cytosol] + L-Isoleucine [cytosol]. Branched chain amino acid:H+ symporter (Isoleucine), encoded by ECL_01157.
- H2O [cytosol] + ATP [cytosol] + Gly-Phe [extracellular space] → ADP [cytosol] + Phosphate [cytosol] + H+ [cytosol] + Gly-Phe [cytosol]. Gly-Phe ABC transporters (EC 3.A.1.5.-), encoded by (ECL_01047 and ECL_01641) or (ECL_01639 and ECL_03498) or (ECL_01640 and ECL_01046) or (ECL_01922 and ECL_02029 and ECL_00229) or (ECL_02675 and ECL_01204 and ECL_01637).
- H+ [extracellular space] + D-Serine [extracellular space] ⇌ H+ [cytosol] + D-Serine [cytosol]. D-serine transport via proton symport (EC 2.A.3.1.-), encoded by ECL_00601.
- L-Serine [extracellular space] + H+ [extracellular space] ⇌ L-Serine [cytosol] + H+ [cytosol]. SERt2 (EC 2.A.42.-.-), encoded by ECL_00601 or (ECL_04507 and ECL_04129).
- H2O [cytosol] + ATP [cytosol] + Ferrichrome [extracellular space] → ADP [cytosol] + Phosphate [cytosol] + H+ [cytosol] + Ferrichrome [cytosol]. ferrichrome transport via ABC system, encoded by ECL_00956 and ECL_00955 and ECL_00957.
- L-Aspartate [extracellular space] + H+ [extracellular space] ⇌ L-Aspartate [cytosol] + H+ [cytosol]. Aspartate-H+ symport, encoded by ECL_00331.
- L-Alanine [extracellular space] + H+ [extracellular space] ⇌ L-Alanine [cytosol] + H+ [cytosol]. L-alanine transport in via proton symport, encoded by ECL_00820.
- L-Alanine [extracellular space] + Na+ [extracellular space] ⇌ L-Alanine [cytosol] + Na+ [cytosol]. Alanine-Sodium symporter, encoded by ECL_02611.
- H2O [cytosol] + ATP [cytosol] + Gly-Cys [extracellular space] → ADP [cytosol] + Phosphate [cytosol] + H+ [cytosol] + Gly-Cys [cytosol]. Gly-Cys ABC transporters (EC 3.A.1.5.-), encoded by (ECL_01047 and ECL_01641) or (ECL_01639 and ECL_03498) or (ECL_01640 and ECL_01046) or (ECL_01922 and ECL_02029 and ECL_00229) or (ECL_02675 and ECL_01204 and ECL_01637).
- H+ [extracellular space] + Deoxyguanosine [extracellular space] ⇌ H+ [cytosol] + Deoxyguanosine [cytosol]. deoxyguanosine transport in via proton symport, encoded by ECL_04292 and ECL_03166.
- H+ [extracellular space] + XAN [extracellular space] ⇌ H+ [cytosol] + XAN [cytosol]. Xanthine ion-coupled transport (EC 2.A.40.-.-), encoded by ECL_00106.
- H2O [cytosol] + ATP [cytosol] + Gly-Gln [extracellular space] → ADP [cytosol] + Phosphate [cytosol] + H+ [cytosol] + Gly-Gln [cytosol]. oligopeptide-transporting ATPase (EC 3.6.3.23, 3.A.1.5.-), encoded by (ECL_01047 and ECL_01641) or (ECL_01639 and ECL_03498) or (ECL_01640 and ECL_01046) or (ECL_01922 and ECL_02029 and ECL_00229) or (ECL_02675 and ECL_01204 and ECL_01637).
- H+ [extracellular space] + Allantoin [extracellular space] ⇌ H+ [cytosol] + Allantoin [cytosol]. allantoin transport in via proton symport, encoded by ECL_02664.
- H+ [extracellular space] + Deoxyinosine [extracellular space] ⇌ H+ [cytosol] + Deoxyinosine [cytosol]. deoxyinosine transport in via proton symport, encoded by ECL_04292 and ECL_03166.
- H2O [cytosol] + ATP [cytosol] + Vitamin B12r [extracellular space] → ADP [cytosol] + Phosphate [cytosol] + H+ [cytosol] + Vitamin B12r [cytosol]. ATP phosphohydrolase (vitamin B12-importing) (EC 3.6.3.33), encoded by ECL_02412 and ECL_02413 and ECL_02410 and ECL_00962.
- H+ [extracellular space] + D-Alanine [extracellular space] ⇌ H+ [cytosol] + D-Alanine [cytosol]. D-alanine transport via proton symport (EC 2.A.3.1.-), encoded by ECL_00601 or ECL_00601.
- H+ [extracellular space] + Cytosine [extracellular space] ⇌ H+ [cytosol] + Cytosine [cytosol]. cytosine transport in via proton symport, encoded by ECL_02664.
- H+ [extracellular space] + D-Galactonate [extracellular space] ⇌ H+ [cytosol] + D-Galactonate [cytosol]. D-galactonate transport via proton symport, reversible, encoded by ECL_04267 and ECL_00012.
- H+ [extracellular space] + Thiamin [extracellular space] ⇌ H+ [cytosol] + Thiamin [cytosol]. Thiamine transporter, encoded by ECL_02664.
- H2O [cytosol] + ATP [cytosol] + Thyminose [extracellular space] → ADP [cytosol] + Phosphate [cytosol] + H+ [cytosol] + Thyminose [cytosol]. monosaccharide-transporting ATPase (EC 3.6.3.17), encoded by ECL_05131 and ECL_05133 and ECL_03095 and ECL_05132 and ECL_00343 and ECL_05130 and ECL_03096.
- Arsenate [cytosol] → Arsenate [extracellular space]. Arsenate transporter, encoded by ECL_A099 and ECL_00466 and ECL_02870.
- Phosphate [cytosol] + H+ [cytosol] → Phosphate [extracellular space] + H+ [extracellular space]. Inorganic phosphate transporter (EC 2.A.20.-.-), encoded by ECL_04911.
- Zn2+ [cytosol] + H+ [extracellular space] + K+ [extracellular space] ⇌ Zn2+ [extracellular space] + H+ [cytosol] + K+ [cytosol]. ZN2t4, encoded by ECL_A024.
- L-Tryptophan [extracellular space] + H+ [extracellular space] ⇌ L-Tryptophan [cytosol] + H+ [cytosol]. L-tryptophan transport in via proton symport (EC 2.A.3.1.-), encoded by ECL_04543 or ECL_00910.
- H2O [cytosol] + ATP [cytosol] + Gly-Tyr [extracellular space] → ADP [cytosol] + Phosphate [cytosol] + H+ [cytosol] + Gly-Tyr [cytosol]. Gly-Try ABC transporters (EC 3.A.1.5.-), encoded by (ECL_01047 and ECL_01641) or (ECL_01639 and ECL_03498) or (ECL_01640 and ECL_01046) or (ECL_01922 and ECL_02029 and ECL_00229) or (ECL_02675 and ECL_01204 and ECL_01637).
- H+ [cytosol] + Na+ [extracellular space] ⇌ H+ [extracellular space] + Na+ [cytosol]. Proton sodium antiport, encoded by ECL_00829 and ECL_00488.
- H+ [extracellular space] + Myristic acid [extracellular space] ⇌ H+ [cytosol] + Myristic acid [cytosol]. Tetradecanoate transport via proton symport, encoded by ECL_03685 and ECL_02201.
- H+ [extracellular space] + D-Glucarate [extracellular space] ⇌ H+ [cytosol] + D-Glucarate [cytosol]. D-glucarate transport via proton symport, reversible (EC 2.A.3.1.-), encoded by ECL_04122 and ECL_03995.
- Co2+ [cytosol] ⇌ Co2+ [extracellular space]. cobalt transport in/out via permease (no H+), encoded by ECL_04977.
- H+ [extracellular space] + Guanosine [extracellular space] ⇌ H+ [cytosol] + Guanosine [cytosol]. Guanosine ion-coupled transport, encoded by ECL_04292 and ECL_03166.
- H2O [cytosol] + ATP [cytosol] + L-Methionine S-oxide [extracellular space] → ADP [cytosol] + Phosphate [cytosol] + H+ [cytosol] + L-Methionine S-oxide [cytosol]. L-methionine S-oxide transport via ABC system, encoded by ECL_02358 and ECL_01002 and ECL_00058 and ECL_02357 and ECL_01001.
- Cl- [cytosol] ⇌ Cl- [extracellular space]. chlorideion transport out via diffusion, encoded by ECL_03727.
- 2-Oxoglutarate [extracellular space] + H+ [extracellular space] ⇌ 2-Oxoglutarate [cytosol] + H+ [cytosol]. Transport of a-ketoglutarate, extracellular (EC 2.A.1.6.-), encoded by ECL_03923.
- H2O [cytosol] + ATP [cytosol] + Ala-Leu [extracellular space] → ADP [cytosol] + Phosphate [cytosol] + H+ [cytosol] + Ala-Leu [cytosol]. oligopeptide-transporting ATPase (EC 3.6.3.23, 3.A.1.5.-), encoded by (ECL_01047 and ECL_01641) or (ECL_01639 and ECL_03498) or (ECL_01640 and ECL_01046) or (ECL_01922 and ECL_02029 and ECL_00229) or (ECL_02675 and ECL_01204 and ECL_01637).
- H+ [extracellular space] + K+ [extracellular space] + Cd2+ [cytosol] ⇌ H+ [cytosol] + K+ [cytosol] + Cd2+ [extracellular space]. cadminum transport out via antiport, encoded by ECL_A024.
- H2O [cytosol] + ATP [cytosol] + L-Cysteate [extracellular space] → ADP [cytosol] + Phosphate [cytosol] + H+ [cytosol] + L-Cysteate [cytosol]. cysteate transport via ABC system, encoded by ECL_02705 and ECL_02703 and ECL_02706.
- H2O [cytosol] + ATP [cytosol] + gly-asp-L [extracellular space] → ADP [cytosol] + Phosphate [cytosol] + H+ [cytosol] + gly-asp-L [cytosol]. oligopeptide-transporting ATPase (EC 3.6.3.23), encoded by (ECL_01047 and ECL_01641) or (ECL_01639 and ECL_03498) or (ECL_01640 and ECL_01046) or (ECL_01922 and ECL_02029 and ECL_00229) or (ECL_02675 and ECL_01204 and ECL_01637).
- H+ [extracellular space] + Nitrate [extracellular space] ⇌ H+ [cytosol] + Nitrate [cytosol]. nitrate transport in via proton symport, encoded by ECL_04869.
- H2O [cytosol] + ATP [cytosol] + MOPS [extracellular space] → ADP [cytosol] + Phosphate [cytosol] + H+ [cytosol] + MOPS [cytosol]. MOPS transport via ABC system, encoded by ECL_02705 and ECL_02703 and ECL_02706.
- H+ [extracellular space] + HYXN [extracellular space] ⇌ H+ [cytosol] + HYXN [cytosol]. Hypoxanthine ion-coupled transport, encoded by ECL_05159 and ECL_03426.
- H2O [cytosol] + ATP [cytosol] + gly-pro-L [extracellular space] → ADP [cytosol] + Phosphate [cytosol] + H+ [cytosol] + gly-pro-L [cytosol]. Dipeptide transport via ABC system (gly-pro-L) (EC 3.A.1.5.-), encoded by (ECL_01047 and ECL_01641) or (ECL_01639 and ECL_03498) or (ECL_01640 and ECL_01046) or (ECL_01922 and ECL_02029 and ECL_00229) or (ECL_02675 and ECL_01204 and ECL_01637).
- Sulfate [extracellular space] + H+ [extracellular space] ⇌ Sulfate [cytosol] + H+ [cytosol]. sulfate transport in via proton symport (EC 2.A.53.-.-), encoded by ECL_03513 and ECL_00479.
- H2O [cytosol] + ATP [cytosol] + D-Ribose [cytosol] → ADP [cytosol] + Phosphate [cytosol] + H+ [cytosol] + D-Ribose [extracellular space]. D-ribose transport out via ABC system (EC 3.A.1.2.-), encoded by ECL_05131 and ECL_05133 and ECL_03095 and ECL_05132 and ECL_00343 and ECL_05130 and ECL_03096.
- H2O [cytosol] + ATP [cytosol] + Gly-Leu [extracellular space] → ADP [cytosol] + Phosphate [cytosol] + H+ [cytosol] + Gly-Leu [cytosol]. Gly-Leu ABC transporters (EC 3.A.1.5.-), encoded by (ECL_01047 and ECL_01641) or (ECL_01639 and ECL_03498) or (ECL_01640 and ECL_01046) or (ECL_01922 and ECL_02029 and ECL_00229) or (ECL_02675 and ECL_01204 and ECL_01637).
- H+ [extracellular space] + L-Tyrosine [extracellular space] ⇌ H+ [cytosol] + L-Tyrosine [cytosol]. TYRt6 (EC 2.A.3.1.-), encoded by ECL_00910 or ECL_01384.
- O2 [extracellular space] ⇌ O2 [cytosol]. O2 transport via diffusion, no gene assigned.
- H2O [cytosol] + ATP [cytosol] + Vitamin B12 [extracellular space] → ADP [cytosol] + Phosphate [cytosol] + H+ [cytosol] + Vitamin B12 [cytosol]. Vitamin ABC transport, encoded by ECL_02410 and ECL_02413 and ECL_02412 and ECL_00962.
- H+ [extracellular space] + Choline [extracellular space] ⇌ H+ [cytosol] + Choline [cytosol]. choline transport via proton symport, encoded by ECL_02496 and ECL_03120.
- H2O [cytosol] + ATP [cytosol] + gly-glu-L [extracellular space] → ADP [cytosol] + Phosphate [cytosol] + H+ [cytosol] + gly-glu-L [cytosol]. Dipeptide transport via ABC system (gly-glu), encoded by (ECL_01047 and ECL_01641) or (ECL_01639 and ECL_03498) or (ECL_01640 and ECL_01046) or (ECL_01922 and ECL_02029 and ECL_00229) or (ECL_02675 and ECL_01204 and ECL_01637).
- H+ [extracellular space] + L-Valine [extracellular space] ⇌ H+ [cytosol] + L-Valine [cytosol]. L-valine transport in via proton symport, encoded by ECL_01157.
- H2O [cytosol] + ATP [cytosol] + Ala-Gln [extracellular space] → ADP [cytosol] + Phosphate [cytosol] + H+ [cytosol] + Ala-Gln [cytosol]. oligopeptide-transporting ATPase (EC 3.6.3.23, 3.A.1.5.-), encoded by (ECL_01047 and ECL_01641) or (ECL_01639 and ECL_03498) or (ECL_01640 and ECL_01046) or (ECL_01922 and ECL_02029 and ECL_00229) or (ECL_02675 and ECL_01204 and ECL_01637).
- H+ [extracellular space] + Uracil [extracellular space] ⇌ H+ [cytosol] + Uracil [cytosol]. Uracil permease (EC 2.A.40.-.-), encoded by ECL_02664 or (ECL_02628 and ECL_03787).
- H2O [cytosol] + ATP [cytosol] + met-L-ala-L [extracellular space] → ADP [cytosol] + Phosphate [cytosol] + H+ [cytosol] + met-L-ala-L [cytosol]. Dipeptide transport via ABC system (met-ala) (EC 3.A.1.5.-), encoded by (ECL_01047 and ECL_01641) or (ECL_01639 and ECL_03498) or (ECL_01640 and ECL_01046) or (ECL_01922 and ECL_02029 and ECL_00229) or (ECL_02675 and ECL_01204 and ECL_01637).
- H2O [cytosol] + ATP [cytosol] + gly-asn-L [extracellular space] → ADP [cytosol] + Phosphate [cytosol] + H+ [cytosol] + gly-asn-L [cytosol]. Dipeptide transport via ABC system (gly-asn) (EC 3.A.1.5.-), encoded by (ECL_01047 and ECL_01641) or (ECL_01639 and ECL_03498) or (ECL_01640 and ECL_01046) or (ECL_01922 and ECL_02029 and ECL_00229) or (ECL_02675 and ECL_01204 and ECL_01637).
- H+ [extracellular space] + ocdca [extracellular space] ⇌ H+ [cytosol] + ocdca [cytosol]. Octadecanoate transport via proton symport, encoded by ECL_03685 and ECL_02201.
- H2O [cytosol] + ATP [cytosol] + Ala-His [extracellular space] → ADP [cytosol] + Phosphate [cytosol] + H+ [cytosol] + Ala-His [cytosol]. oligopeptide-transporting ATPase (EC 3.6.3.23, 3.A.1.5.-), encoded by (ECL_01047 and ECL_01641) or (ECL_01639 and ECL_03498) or (ECL_01640 and ECL_01046) or (ECL_01922 and ECL_02029 and ECL_00229) or (ECL_02675 and ECL_01204 and ECL_01637).
- L-Phenylalanine [extracellular space] + H+ [extracellular space] ⇌ L-Phenylalanine [cytosol] + H+ [cytosol]. PHEt6 (EC 2.A.3.1.-), encoded by ECL_00910 and ECL_03169.
- CO2 [extracellular space] ⇌ CO2 [cytosol]. CO2 transporter via diffusion, no gene assigned.
- 4-Hydroxy-benzylalcohol [cytosol] → 4-Hydroxy-benzylalcohol [extracellular space]. transport of 4-hydroxybenzyl alcohol [extraorganism-cytosol](passive), no gene assigned.
- H2O [cytosol] + ATP [cytosol] + Cu2+ [extracellular space] → ADP [cytosol] + Phosphate [cytosol] + Cu2+ [cytosol] + H+ [cytosol]. Copper transport via ABC system, encoded by ECL_04831 and ECL_01253 and ECL_A028 and ECL_04885.
- H2O [cytosol] + ATP [cytosol] + Cu2+ [cytosol] → ADP [cytosol] + Phosphate [cytosol] + Cu2+ [extracellular space] + H+ [cytosol]. Copper-transporting ATPase (EC 3.6.3.-, 3.6.3.4, 3.A.3.-.-), encoded by ECL_04831 and ECL_01253 and ECL_A028 and ECL_04885.
- H2O [cytosol] + ATP [cytosol] + Mg [extracellular space] → ADP [cytosol] + Phosphate [cytosol] + H+ [cytosol] + Mg [cytosol]. Mg2+-importing ATPase (EC 3.6.3.2, 7.2.2.m), no gene assigned.
- Mg [cytosol] ⇌ Mg [extracellular space]. magnesium transport in/out via permease (no H+) (EC 1.A.35.-.-), encoded by ECL_04977.
- L-Proline [cytosol] ⇌ L-Proline [extracellular space]. EX_pro_L_e, encoded by ECL_00823 and ECL_00368.
- H+ [extracellular space] + L-Proline [extracellular space] ⇌ H+ [cytosol] + L-Proline [cytosol]. L-proline transport in via proton symport, encoded by ECL_00823 and ECL_00368.